2-Oxocarboxylic acid metabolism - Streptococcus pyogenes Alab49 (serotype M53)
KEGG pathway stz01210
Organism: Streptococcus pyogenes Alab49 (serotype M53) (Prokaryotes > Bacteria > Bacilli > Streptococcus)
Projected from a reference pathway through KEGG orthologs, so not all of it need apply to this organism.
Class: Pathway map

Reactions
* 3-Methyl-2-oxobutanoic acid <=> L-Valine. L-Valine + 2-Oxoglutarate <=> 3-Methyl-2-oxobutanoic acid + L-Glutamate (R01214, EC 2.6.1.42). Catalysed by branched-chain amino acid aminotransferase: ilvE (SPYALAB49_000740).
* (S)-3-Methyl-2-oxopentanoic acid <=> L-Isoleucine. L-Isoleucine + 2-Oxoglutarate <=> (S)-3-Methyl-2-oxopentanoic acid + L-Glutamate (R02199, EC 2.6.1.42). Catalysed by branched-chain amino acid aminotransferase: ilvE.
* 2-Oxoglutarate <=> L-Glutamate. L-Alanine + 2-Oxoglutarate <=> Pyruvate + L-Glutamate (R00258, EC 2.6.1.2). Catalysed by alanine-synthesizing transaminase: SPYALAB49_001506.
* 2-Oxoglutarate => Succinyl-CoA. 2-Oxoglutarate + CoA + NAD+ <=> Succinyl-CoA + CO2 + NADH + H+ (R08549, EC 1.2.1.105). Catalysed by dihydrolipoyl dehydrogenase: lpdA (SPYALAB49_000781).
* 2-Oxoadipate => Glutaryl-CoA. 2-Oxoadipate + CoA + NAD+ <=> Glutaryl-CoA + CO2 + NADH + H+ (R01933, EC 1.2.1.-). Catalysed by dihydrolipoyl dehydrogenase: lpdA.
* Pyruvate => Acetyl-CoA. Pyruvate + CoA + NAD+ <=> Acetyl-CoA + CO2 + NADH + H+ (R00209, EC 1.2.1.104). Catalysed by pyruvate dehydrogenase E1 component subunit alpha: SPYALAB49_000778; pyruvate dehydrogenase E1 component subunit beta: SPYALAB49_000779; dihydrolipoyl dehydrogenase: lpdA; pyruvate dehydrogenase E2 component (dihydrolipoyllysine-residue acetyltransferase): SPYALAB49_000780.
* 3-Methyl-2-oxobutanoic acid => 2-Methylpropanoyl-CoA. 3-Methyl-2-oxobutanoic acid + CoA + NAD+ <=> 2-Methylpropanoyl-CoA + CO2 + NADH + H+ (R01210, EC 1.2.1.25). Catalysed by dihydrolipoyl dehydrogenase: lpdA.
* 2-Oxobutanoate <=> (S)-2-Aminobutanoate. (S)-2-Aminobutanoate + 2-Oxoglutarate <=> 2-Oxobutanoate + L-Glutamate (R10991, EC 2.6.1.42). Catalysed by branched-chain amino acid aminotransferase: ilvE.
* (S)-3-Methyl-2-oxopentanoic acid => (S)-2-Methylbutanoyl-CoA. (S)-3-Methyl-2-oxopentanoic acid + CoA + NAD+ <=> (S)-2-Methylbutanoyl-CoA + CO2 + NADH + H+ (R03171, EC 1.2.1.25). Catalysed by dihydrolipoyl dehydrogenase: lpdA.
* 4-Methyl-2-oxopentanoate <=> L-Leucine. L-Leucine + 2-Oxoglutarate <=> 4-Methyl-2-oxopentanoate + L-Glutamate (R01090, EC 2.6.1.42). Catalysed by branched-chain amino acid aminotransferase: ilvE.
* 4-Methyl-2-oxopentanoate => 3-Methylbutanoyl-CoA. 4-Methyl-2-oxopentanoate + CoA + NAD+ <=> 3-Methylbutanoyl-CoA + CO2 + NADH + H+ (R01651, EC 1.2.1.25). Catalysed by dihydrolipoyl dehydrogenase: lpdA.
* Links 2-Oxo-5-methylthiopentanoic acid and Homomethionine. 2-Oxo-5-methylthiopentanoic acid + L-Amino acid <=> Homomethionine + 2-Oxo acid (R08622, EC 2.6.1.-). Catalysed by branched-chain amino acid aminotransferase: ilvE.
* Links 2-Oxo-6-methylthiohexanoic acid and Dihomomethionine. 2-Oxo-6-methylthiohexanoic acid + L-Amino acid <=> Dihomomethionine + 2-Oxo acid (R08626, EC 2.6.1.-). Catalysed by branched-chain amino acid aminotransferase: ilvE.

Modules complete in this genome
* Pyruvate oxidation, pyruvate => acetyl-CoA (M00307)
